Path2Models BMID000000142038: C5-Branched dibasic acid metabolism
Organism: Blochmannia vafer (strain BVAF)
5 reactions and 7 genes.
The model assigns no subsystems; reactions are grouped by the KEGG pathway of their KEGG reaction, so a group may be only a fragment of its pathway. Arrows are two-way because the pipeline did not curate directions.

1. R03898, EC 4.2.1.35
   H2O + citraconate(2-) <=> D-erythro-3-methylmalate(2-)  (intracellular)
   Genes: BVAF_131 or BVAF_132

2. (2R,3S)-3-methylmalate:NAD+ oxidoreductase, EC 1.1.1.85, 1.1.1.n5
   NADH(2-) + CO(2) + 2-oxobutanoate <=> D-erythro-3-methylmalate(2-) + NAD(+)  (intracellular)
   Genes: BVAF_133

3. (R)-2-Methylmalate hydro-lyase, EC 4.2.1.35
   H2O + citraconate(2-) <=> D-citramalate(2-)  (intracellular)
   Genes: BVAF_131 or BVAF_132

4. pyruvate:pyruvate acetaldehydetransferase (decarboxylating), EC 2.2.1.6, 4.1.3.18
   H(+) + 2 pyruvate <=> CO(2) + 2-acetyllactate  (intracellular)
   Genes: BVAF_594 or BVAF_595

5. Itaconate:CoA ligase (ADP-forming), EC 6.2.1.5
   CoA + itaconate(2-) + ATP <=> itaconyl-CoA(5-) + ADP + phosphate  (intracellular)
   Genes: BVAF_335 or BVAF_336

Genes: BVAF_131, BVAF_132, BVAF_133, BVAF_594, BVAF_595, BVAF_335, BVAF_336